Reactions with no subsystem in Limosilactobacillus reuteri (part 1 of 2)
Subsystem of Lactobacillus reuteri strain 105i (Tjmoutinho/Lactobacillus), a genome-scale metabolic model of Limosilactobacillus reuteri. It holds 272 reactions and 203 genes.

reaction | equation | compartment | EC | gene rule | PMID
rxn10298_c: palmitoyl-lipoteichoic acid synthesis (n=24), linked, glucose substituted | 24 UDP-glucose + Palmitoyllipoteichoic acid (n=24), linked, unsubstituted <-> 24 UDP + Palmitoyllipoteichoic acid (n=24), linked, glucose substituted | cytosol | 2.4.1.52 | 1598_._341_._peg_._1544 or 1598_._341_._peg_._1545 | -
rxn13783_c: DNA replication | -> DNA replication | cytosol | - | 1598_._341_._peg_._110 and 1598_._341_._peg_._116 and 1598_._341_._peg_._1502 and 1598_._341_._peg_._1626 and 1598_._341_._peg_._1628 and 1598_._341_._peg_._1629 and 1598_._341_._peg_._1632 and 1598_._341_._peg_._1633 and 1598_._341_._peg_._1848 and 1598_._341_._peg_._1962 and 1598_._341_._peg_._2163 and 1598_._341_._peg_._2178 and 1598_._341_._peg_._27 and 1598_._341_._peg_._28 and 1598_._341_._peg_._31 and 1598_._341_._peg_._45 and 1598_._341_._peg_._54 and 1598_._341_._peg_._55 and 1598_._341_._peg_._60 | -
bio1: GramPositiveBiomass auto biomass | 41.2914 ATP + 0.00793966 NAD + 0.00793966 NADP + 0.00793966 CoA + 0.00793966 FAD + 0.00793966 Pyridoxal phosphate + 0.00793966 S-Adenosyl-L-methionine + 0.261005 L-Glutamate + 0.00793966 Heme + 0.00793966 Mn2+ + 0.409331 Glycine + 0.00793966 Zn2+ + 0.267561 L-Alanine + 0.0424026 GTP + 0.323695 L-Lysine + 0.148326 L-Aspartate + 0.00793966 GSH + 0.00793966 Sulfate + 0.193398 L-Arginine + 0.0261242 CTP + 0.261005 L-Glutamine + 0.216753 L-Serine + 0.00793966 TPP + 0.00793966 Cu2+ + 0.113498 L-Methionine + 0.0282247 UTP + 0.00793966 Ca2+ + 0.0544956 L-Tryptophan + 0.176189 L-Phenylalanine + 41.257 H+ + 0.11104 L-Tyrosine + 0.056954 L-Cysteine + 0.00793966 Tetrahydrofolate + 0.00793966 Cl- + 0.34746 L-Leucine + 0.0165425 dATP + 0.00793966 Putrescine + 0.0819482 L-Histidine + 0.161028 L-Proline + 0.148326 L-Asparagine + 0.00793966 Co2+ + 0.307716 L-Valine + 0.186842 L-Threonine + 0.00793966 Calomide + 0.00793966 10-Formyltetrahydrofolate + 0.00793966 K+ + 0.00793966 Riboflavin + 0.0103341 dGTP + 0.00793966 Mg + 0.00793966 Spermidine + 0.270429 L-Isoleucine + 0.00793966 5-Methyltetrahydrofolate + 0.0103341 dCTP + 0.0165425 TTP + 0.00793966 Siroheme + 0.00180606 Bactoprenyl diphosphate + 0.00793966 Fe2+ + 0.00793966 fe3 + 0.00180606 tcam + 0.00793966 ACP + 0.00793966 2-Demethylmenaquinone 8 + 0.00793966 Menaquinone 8 + 0.00858713 phosphatidylethanolamine dioctadecanoyl + 0.00858713 Phosphatidylglycerol dioctadecanoyl + 0.00793966 Ubiquinone-8 + 0.00180606 Peptidoglycan polymer (n subunits) + 0.00180606 glycerol teichoic acid (n=45), linked, unsubstituted + 0.00180606 glycerol teichoic acid (n=45), linked, D-ala substituted + 0.00180606 glycerol teichoic acid (n=45), linked, glucose substituted + 0.00858713 Diisoheptadecanoylphosphatidylethanolamine + 0.00858713 Dianteisoheptadecanoylphosphatidylethanolamine + 0.00858713 Diisoheptadecanoylphosphatidylglycerol + 0.00858713 Dianteisoheptadecanoylphosphatidylglycerol + 0.00180606 Stearoyllipoteichoic acid (n=24), linked, unsubstituted + 0.00180606 Isoheptadecanoyllipoteichoic acid (n=24), linked, unsubstituted + 0.00180606 Anteisoheptadecanoyllipoteichoic acid (n=24), linked, unsubstituted + 0.00180606 Stearoyllipoteichoic acid (n=24), linked, glucose substituted + 0.00180606 Isoheptadecanoyllipoteichoic acid (n=24), linked, glucose substituted + 0.00180606 Anteisoheptadecanoyllipoteichoic acid (n=24), linked, glucose substituted + 0.00180606 Stearoyllipoteichoic acid (n=24), linked, N-acetyl-D-glucosamine + 0.00180606 Isoheptadecanoyllipoteichoic acid (n=24), linked, N-acetyl-D-glucosamine + 0.00180606 Anteisoheptadecanoyllipoteichoic acid (n=24), linked, N-acetyl-D-glucosamine + 0.00180606 Stearoyllipoteichoic acid (n=24), linked, D-alanine substituted + 0.00180606 Isoheptadecanoyllipoteichoic acid (n=24), linked, D-alanine substituted + 0.00180606 Anteisoheptadecanoyllipoteichoic acid (n=24), linked, D-alanine substituted + 0.00858713 Stearoylcardiolipin (B. subtilis) + 0.00858713 Isoheptadecanoylcardiolipin (B. subtilis) + 0.00858713 Anteisoheptadecanoylcardiolipin (B. subtilis) + Protein biosynthesis + DNA replication + RNA transcription -> 45.354 H2O + 41.257 ADP + 41.2491 Phosphate + 0.184899 PPi + 0.00793966 Dimethylbenzimidazole + 0.00793966 Cobinamide + Biomass + 0.00793966 apo-ACP + 0.00722423 Peptidoglycan polymer (n-1 subunits) | cytosol | - | - | -
rxn10199_c: Peptidoglycan subunit synthesis | Undecaprenyl-diphospho-N-acetylmuramoyl--N-acetylglucosamine-L-ala-D-glu-meso-2-6-diaminopimeloyl-D-ala-D-ala + Peptidoglycan polymer (n-1 subunits) <-> Bactoprenyl diphosphate + Peptidoglycan polymer (n subunits) | cytosol | - | 1598_._341_._peg_._2072 or 1598_._341_._peg_._856 | -
rxn10196_c: Teichoic acid (D-alanine substituted) export | Prenol-45n teichoic acid-alanine substituted + Peptidoglycan polymer (n-1 subunits) -> H+ + Undecaprenylphosphate + glycerol teichoic acid (n=45), linked, D-ala substituted | cytosol | 3.6.3.40 | - | -
rxn10194_c: Teichoic acid (unsubstituted) export | Prenol-45n teichoic acid + Peptidoglycan polymer (n-1 subunits) -> H+ + Undecaprenylphosphate + glycerol teichoic acid (n=45), linked, unsubstituted | cytosol | 3.6.3.40 | - | -
rxn10195_c: Teichoic acid (glucose substituted) export | Prenol-45n teichoic acid-glucose substituted + Peptidoglycan polymer (n-1 subunits) -> H+ + Undecaprenylphosphate + glycerol teichoic acid (n=45), linked, glucose substituted | cytosol | 3.6.3.40 | - | -
rxn12637_c: aminopeptidase | H2O + gly-asp-L <-> Glycine + L-Aspartate | cytosol | 3.4.13.18 | 1598_._341_._peg_._1762 or 1598_._341_._peg_._2193 | -
rxn12846_c: Gly-Phe aminopeptidase | H2O + Gly-Phe <-> Glycine + L-Phenylalanine | cytosol | 3.4.11.2 | 1598_._341_._peg_._1762 or 1598_._341_._peg_._2193 | -
rxn12641_c: aminopeptidase | H2O + L-alanylglycine <-> Glycine + L-Alanine | cytosol | 3.4.13.18 | 1598_._341_._peg_._1762 or 1598_._341_._peg_._2193 | -
rxn12847_c: Gly-Try aminopeptidase | H2O + Gly-Tyr <-> Glycine + L-Tyrosine | cytosol | 3.4.11.2 | 1598_._341_._peg_._1762 or 1598_._341_._peg_._2193 | -
rxn12646_c: aminopeptidase | H2O + Gly-Gln <-> Glycine + L-Glutamine | cytosol | 3.4.13.18 | 1598_._341_._peg_._1762 or 1598_._341_._peg_._2193 | -
rxn12844_c: Gly-Cys aminopeptidase | H2O + Gly-Cys <-> Glycine + L-Cysteine | cytosol | 3.4.11.2 | 1598_._341_._peg_._1762 or 1598_._341_._peg_._2193 | -
rxn12634_c: methionyl aminopeptidase | H2O + gly-glu-L <-> L-Glutamate + Glycine | cytosol | - | 1598_._341_._peg_._1762 or 1598_._341_._peg_._2193 | -
rxn01210_c: 10-Formyltetrahydrofolate:L-glutamate ligase (ADP-forming) | ATP + L-Glutamate + 10-Formyltetrahydrofolate -> ADP + Phosphate + H+ + 10-Formyl-THF-L-glutamate | cytosol | 6.3.2.12, 6.3.2.17 | (1598_._341_._peg_._705 or 1598_._341_._peg_._864) and (1598_._341_._peg_._705 or 1598_._341_._peg_._864) | -
rxn12640_c: methionyl aminopeptidase | H2O + ala-L-glu-L <-> L-Glutamate + L-Alanine | cytosol | - | 1598_._341_._peg_._1762 or 1598_._341_._peg_._2193 | -
rxn02339_c: 4-Hydroxy-L-glutamate:2-oxoglutarate aminotransferase | 2-Oxoglutarate + 4-Hydroxy-L-glutamate <-> L-Glutamate + 4-Hydroxy-2-oxoglutarate | cytosol | 2.6.1.23 | 1598_._341_._peg_._1761 | -
rxn00181_c: ATP:L-glutamate 1-phosphotransferase | ATP + L-Glutamate + H+ <-> ADP + L-Glutamyl 1-phosphate | cytosol | 2.7.2.13 | 1598_._341_._peg_._831 | -
rxn12644_c: methionyl aminopeptidase | H2O + ala-L-Thr-L <-> L-Alanine + L-Threonine | cytosol | - | 1598_._341_._peg_._1762 or 1598_._341_._peg_._2193 | -
rxn12639_c: aminopeptidase | H2O + Ala-Gln <-> L-Alanine + L-Glutamine | cytosol | 3.4.13.18 | 1598_._341_._peg_._1762 or 1598_._341_._peg_._2193 | -
rxn12633_c: aminopeptidase | H2O + ala-L-asp-L <-> L-Alanine + L-Aspartate | cytosol | 3.4.13.18 | 1598_._341_._peg_._1762 or 1598_._341_._peg_._2193 | -
rxn12642_c: aminopeptidase | H2O + Ala-His <-> L-Alanine + L-Histidine | cytosol | 3.4.13.18 | 1598_._341_._peg_._1762 or 1598_._341_._peg_._2193 | -
rxn12636_c: methionyl aminopeptidase | H2O + H+ + met-L-ala-L <-> L-Alanine + L-Methionine | cytosol | - | 1598_._341_._peg_._1762 or 1598_._341_._peg_._2193 | -
rxn12635_c: aminopeptidase | H2O + Gly-Met <-> Glycine + L-Methionine | cytosol | 3.4.13.18 | 1598_._341_._peg_._1762 or 1598_._341_._peg_._2193 | -
rxn12845_c: Gly-Leu aminopeptidase | H2O + Gly-Leu <-> Glycine + L-Leucine | cytosol | 3.4.11.2 | 1598_._341_._peg_._1762 or 1598_._341_._peg_._2193 | -
rxn03094_c: Glycodeoxycholate amidohydrolase | H2O + Glycodeoxycholate <-> Glycine + Deoxycholate | cytosol | 3.5.1.24 | 1598_._341_._peg_._1851 or 1598_._341_._peg_._876 | -
rxn12645_c: methionyl aminopeptidase | H2O + gly-asn-L <-> Glycine + L-Asparagine | cytosol | - | 1598_._341_._peg_._1762 or 1598_._341_._peg_._2193 | -
rxn03095_c: Taurodeoxycholate amidohydrolase | H2O + Taurodeoxycholate <-> Taurine + Deoxycholate | cytosol | 3.5.1.24 | 1598_._341_._peg_._1851 or 1598_._341_._peg_._876 | -
rxn09310_c: thiazole phosphate synthesis | ATP + L-Tyrosine + L-Cysteine + 1-deoxy-D-xylulose5-phosphate -> H2O + CO2 + PPi + AMP + L-Alanine + 2 H+ + 4-Methyl-5--2-phosphoethyl-thiazole + 4-Hydroxy-benzylalcohol | cytosol | - | 1598_._341_._peg_._2002 | -
rxn03046_c: ATP:guanidinoethyyl-methyl-phosphate phosphotransferase | ATP + Guanidinoethyl methyl phosphate <-> ADP + H+ + N'-Phosphoguanidinoethyl methyl phosphate | cytosol | 2.7.3.7 | 1598_._341_._peg_._121 | -
rxn02898_c: O-Succinylbenzoyl-CoA 1,4-dihydroxy-2-naphthoate-lyase | Succinylbenzoyl-CoA -> CoA + 1-4-Dihydroxy-2-naphthoate | cytosol | 4.1.3.36 | 1598_._341_._peg_._2108 | -
rxn00771_c: ATP:D-ribose-5-phosphate 1-phosphotransferase | ATP + H+ + ribose-5-phosphate <-> ADP + Ribose 1,5-bisphosphate | cytosol | 2.7.1.18 | 1598_._341_._peg_._764 | -
rxn10304_c: isopentadecanoyl-lipoteichoic acid synthesis (n=24), linked, glucose substituted | 24 UDP-glucose + Isopentadecanoyllipoteichoic acid (n=24), linked, unsubstituted <-> 24 UDP + Isopentadecanoyllipoteichoic acid (n=24), linked, glucose substituted | cytosol | 2.4.1.52 | 1598_._341_._peg_._1544 or 1598_._341_._peg_._1545 | -
rxn03463_c: rxn03463 | CMP-N-acetylneuraminate + GT1a <-> CMP + H+ + GQ1 | cytosol | 2.4.99.8 | 1598_._341_._peg_._2186 | -
rxn00816_c: Lactose galactohydrolase | H2O + LACT <-> D-Glucose + Galactose | cytosol | 3.2.1.108, 3.2.1.23 | 1598_._341_._peg_._575 or (1598_._341_._peg_._1705 or 1598_._341_._peg_._1707) or 1598_._341_._peg_._574 or (1598_._341_._peg_._1705 or 1598_._341_._peg_._1707) | -
rxn08934_c: Maltodextrin glucosidase (maltopentaose) | H2O + Maltopentaose <-> D-Glucose + Maltotetraose | cytosol | - | 1598_._341_._peg_._1542 | -
rxn08935_c: Maltodextrin glucosidase (maltohexaose) | H2O + Maltohexaose <-> D-Glucose + Maltopentaose | cytosol | - | 1598_._341_._peg_._1542 | -
rxn08933_c: Maltodextrin glucosidase (maltotetraose) | H2O + Maltotetraose <-> D-Glucose + Amylotriose | cytosol | - | 1598_._341_._peg_._1542 | -
rxn00223_c: D-glucose aldose-ketose-isomerase | D-Glucose <-> D-Fructose | cytosol | 5.3.1.5 | 1598_._341_._peg_._788 or 1598_._341_._peg_._798 | -
rxn00547_c: ATP:D-fructose 6-phosphotransferase | ATP + D-Fructose <-> ADP + H+ + D-fructose-6-phosphate | cytosol | 2.7.1.1, 2.7.1.4 | 1598_._341_._peg_._2084 | -
rxn00557_c: ITP:D-fructose-6-phosphate 1-phosphotransferase | ITP + D-fructose-6-phosphate <-> H+ + IDP + D-fructose-1,6-bisphosphate | cytosol | 2.7.1.11 | 1598_._341_._peg_._1122 or 1598_._341_._peg_._875 | -
rxn00556_c: UTP:D-fructose-6-phosphate 1-phosphotransferase | UTP + D-fructose-6-phosphate <-> UDP + H+ + D-fructose-1,6-bisphosphate | cytosol | 2.7.1.11 | 1598_._341_._peg_._1122 or 1598_._341_._peg_._875 | -
rxn04043_c: ADP:D-fructose-6-phosphate 1-phosphotransferase | ADP + D-fructose-6-phosphate <-> AMP + 2 H+ + D-fructose-1,6-bisphosphate | cytosol | 2.7.1.146 | 1598_._341_._peg_._814 or 1598_._341_._peg_._872 | -
rxn00554_c: CTP:D-fructose-6-phosphate 1-phosphotransferase | CTP + D-fructose-6-phosphate <-> H+ + CDP + D-fructose-1,6-bisphosphate | cytosol | 2.7.1.11 | 1598_._341_._peg_._1122 or 1598_._341_._peg_._875 | -
rxn00558_c: D-glucose-6-phosphate aldose-ketose-isomerase | D-glucose-6-phosphate <-> D-fructose-6-phosphate | cytosol | 5.3.1.9 | 1598_._341_._peg_._798 | -
rxn00550_c: beta-D-fructose-2,6-bisphosphate 2-phosphohydrolase | H2O + D-Fructose 2,6-bisphosphate <-> Phosphate + 2 H+ + D-fructose-6-phosphate | cytosol | 3.1.3.46 | 1598_._341_._peg_._902 | -
rxn08936_c: Maltodextrin glucosidase (maltoheptaose) | H2O + Maltoheptaose <-> D-Glucose + Maltohexaose | cytosol | - | 1598_._341_._peg_._1542 | -
rxn03462_c: Gal-beta1->3GalNAc-beta1->4Gal-beta1->4Glc-beta1->1'Cer galactohydrolase | H2O + GA1 <-> Galactose + GA2 | cytosol | 3.2.1.23 | 1598_._341_._peg_._1705 or 1598_._341_._peg_._1707 | -
rxn05814_c: ATP:nucleoside-phosphate phosphotransferase | ATP + Nucleoside phosphate <-> ADP + NDP | cytosol | 2.7.4.4 | 1598_._341_._peg_._1343 or 1598_._341_._peg_._2181 | -
rxn10317_c: myristoyl-lipoteichoic acid synthesis (n=24), unlinked, D-alanine substituted | 24 ATP + 24 D-Alanine + Myristoyllipoteichoic acid (n=24), linked, unsubstituted -> 24 PPi + 24 AMP + 50 H+ + Myristoyllipoteichoic acid (n=24), linked, D-alanine substituted | cytosol | - | 1598_._341_._peg_._272 | -
rxn00953_c: L-Serine hydro-lyase (adding homocysteine) | L-Serine + Homocysteine <-> H2O + Cystathionine | cytosol | 4.2.1.22 | 1598_._341_._peg_._1068 or 1598_._341_._peg_._1068 | -
rxn11944_c: Methyltransferase | S-Adenosyl-L-methionine + Tetrahydropteroyltri-L-glutamate -> S-Adenosyl-homocysteine + H+ + 5-Methyltetrahydropteroyltri-L-glutamate | cytosol | 2.1.1.- | 1598_._341_._peg_._1391 | -
rxn06372_c: S-Adenosyl-L-methionine:unsaturated-phospholipid methyltransferase (methenylating) | S-Adenosyl-L-methionine + Phospholipid olefinic fatty acid <-> S-Adenosyl-homocysteine + H+ + Phospholipid methylene fatty acid | cytosol | 2.1.1.16 | 1598_._341_._peg_._1379 | -
rxn08296_c: diacylglycerol kinase (n-C14:1) | ATP + 1,2-Diacyl-sn-glycerol ditetradec-7-enoyl <-> ADP + 1,2-ditetradec-7-enoyl-sn-glycerol 3-phosphate | cytosol | 2.7.1.107 | 1598_._341_._peg_._72 | -
rxn08308_c: CDP-diacylglycerol synthetase (n-C14:1) | CTP + 1,2-ditetradec-7-enoyl-sn-glycerol 3-phosphate <-> PPi + H+ + CDP-1,2-ditetradec-7-enoylglycerol | cytosol | 2.7.7.41 | 1598_._341_._peg_._912 | -
rxn09110_c: Phosphatidylglycerol synthase (n-C14:1) | Glycerol-3-phosphate + CDP-1,2-ditetradec-7-enoylglycerol <-> CMP + Phosphatidylglycerophosphate ditetradec-7-enoyl | cytosol | 2.7.8.5 | 1598_._341_._peg_._694 | -
rxn10254_c: anteisoheptadecanoyl-Diacylglycerol kinase | ATP + 1,2-Dianteisoheptadecanoyl-sn-glycerol <-> ADP + 1,2-dianteisoheptadecanoyl-sn-glycerol 3-phosphate | cytosol | 2.7.1.107 | 1598_._341_._peg_._72 | -
rxn10221_c: anteisoheptadecanoyl-phosphatidate cytidylyltransferase | CTP + 1,2-dianteisoheptadecanoyl-sn-glycerol 3-phosphate <-> PPi + H+ + CDP-1,2-dianteisoheptadecanoylglycerol | cytosol | 2.7.7.41 | 1598_._341_._peg_._912 | -
rxn10260_c: anteisoheptadecanoyl-CDPdiacylglycerol:sn-glycerol-3-phosphate 3-phosphatidyltransferase | Glycerol-3-phosphate + CDP-1,2-dianteisoheptadecanoylglycerol <-> CMP + Dianteisoheptadecanoylphosphatidylglycerophosphate | cytosol | 2.7.8.5 | 1598_._341_._peg_._694 | -
rxn10266_c: anteisoheptadecanoyl-Phosphatidylglycerophosphate phosphohydrolase | H2O + Dianteisoheptadecanoylphosphatidylglycerophosphate -> Phosphate + H+ + Dianteisoheptadecanoylphosphatidylglycerol | cytosol | 3.1.3.27 | - | -
rxn10338_c: anteisoheptadecanoyl-cardiolipin synthase | 2 Dianteisoheptadecanoylphosphatidylglycerol -> Glycerol + Anteisoheptadecanoylcardiolipin (B. subtilis) | cytosol | - | - | -
rxn08669_c: Glycerophosphodiester phosphodiesterase (Glycerophosphoglycerol) | H2O + Glycerophosphoglycerol <-> H+ + Glycerol-3-phosphate + Glycerol | cytosol | 3.1.4.46 | 1598_._341_._peg_._1560 | -
rxn10262_c: isopentadecanoyl-CDPdiacylglycerol:sn-glycerol-3-phosphate 3-phosphatidyltransferase | Glycerol-3-phosphate + CDP-1,2-diisopentadecanoylglycerol <-> CMP + Diisopentadecanoylphosphatidylglycerophosphate | cytosol | 2.7.8.5 | 1598_._341_._peg_._694 | -
rxn10263_c: anteisopentadecanoyl-CDPdiacylglycerol:sn-glycerol-3-phosphate 3-phosphatidyltransferase | Glycerol-3-phosphate + CDP-1,2-dianteisopentadecanoylglycerol <-> CMP + Dianteisopentadecanoylphosphatidylglycerophosphate | cytosol | 2.7.8.5 | 1598_._341_._peg_._694 | -
rxn09111_c: Phosphatidylglycerol synthase (n-C16:0) | Glycerol-3-phosphate + CDP-1,2-dihexadecanoylglycerol <-> CMP + Phosphatidylglycerophosphate dihexadecanoyl | cytosol | 2.7.8.5 | 1598_._341_._peg_._694 | -
rxn09114_c: Phosphatidylglycerol synthase (n-C18:1) | Glycerol-3-phosphate + CDP-1,2-dioctadec-11-enoylglycerol <-> CMP + Phosphatidylglycerophosphate dioctadec-11-enoyl | cytosol | 2.7.8.5 | 1598_._341_._peg_._694 | -
rxn10264_c: isohexadecanoyl-CDPdiacylglycerol:sn-glycerol-3-phosphate 3-phosphatidyltransferase | Glycerol-3-phosphate + CDP-1,2-diisohexadecanoylglycerol <-> CMP + Diisohexadecanoylphosphatidylglycerophosphate | cytosol | 2.7.8.5 | 1598_._341_._peg_._694 | -
rxn09113_c: Phosphatidylglycerol synthase (n-C18:0) | Glycerol-3-phosphate + CDP-1,2-dioctadecanoylglycerol <-> CMP + Phosphatidylglycerophosphate dioctadecanoyl | cytosol | 2.7.8.5 | 1598_._341_._peg_._694 | -
rxn09109_c: Phosphatidylglycerol synthase (n-C14:0) | Glycerol-3-phosphate + CDP-1,2-ditetradecanoylglycerol <-> CMP + Phosphatidylglycerophosphate ditetradecanoyl | cytosol | 2.7.8.5 | 1598_._341_._peg_._694 | -
rxn10259_c: isoheptadecanoyl-CDPdiacylglycerol:sn-glycerol-3-phosphate 3-phosphatidyltransferase | Glycerol-3-phosphate + CDP-1,2-diisoheptadecanoylglycerol <-> CMP + Diisoheptadecanoylphosphatidylglycerophosphate | cytosol | 2.7.8.5 | 1598_._341_._peg_._694 | -
rxn10265_c: isoheptadecanoyl-Phosphatidylglycerophosphate phosphohydrolase | H2O + Diisoheptadecanoylphosphatidylglycerophosphate -> Phosphate + H+ + Diisoheptadecanoylphosphatidylglycerol | cytosol | 3.1.3.27 | - | -
rxn10337_c: isoheptadecanoyl-cardiolipin synthase | 2 Diisoheptadecanoylphosphatidylglycerol -> Glycerol + Isoheptadecanoylcardiolipin (B. subtilis) | cytosol | - | - | -
rxn10261_c: isotetradecanoyl-CDPdiacylglycerol:sn-glycerol-3-phosphate 3-phosphatidyltransferase | Glycerol-3-phosphate + CDP-1,2-diisotetradecanoylglycerol <-> CMP + Diisotetradecanoylphosphatidylglycerophosphate | cytosol | 2.7.8.5 | 1598_._341_._peg_._694 | -
rxn09108_c: Phosphatidylglycerol synthase (n-C12:0) | Glycerol-3-phosphate + CDP-1,2-didodecanoylglycerol <-> CMP + Phosphatidylglycerophosphate didodecanoyl | cytosol | 2.7.8.5 | 1598_._341_._peg_._694 | -
rxn09112_c: Phosphatidylglycerol synthase (n-C16:1) | Glycerol-3-phosphate + CDP-1,2-dihexadec-9-enoylglycerol <-> CMP + Phosphatidylglycerophosphate dihexadec-9-enoyl | cytosol | 2.7.8.5 | 1598_._341_._peg_._694 | -
rxn10205_c: isoheptadecanoyl-glycerol-3-phosphate O-acyltransferase | Glycerol-3-phosphate + fa11coa -> CoA + 1-isoheptadecanoyl-sn-glycerol 3-phosphate | cytosol | 2.3.1.15 | - | -
rxn10214_c: isoheptadecanoyl-1-acylglycerol-3-phosphate O-acyltransferase | fa11coa + 1-isoheptadecanoyl-sn-glycerol 3-phosphate -> CoA + H+ + 1,2-diisoheptadecanoyl-sn-glycerol 3-phosphate | cytosol | 2.3.1.51 | - | -
rxn10253_c: isoheptadecanoyl-Diacylglycerol kinase | ATP + 1,2-Diisoheptadecanoyl-sn-glycerol <-> ADP + 1,2-diisoheptadecanoyl-sn-glycerol 3-phosphate | cytosol | 2.7.1.107 | 1598_._341_._peg_._72 | -
rxn10220_c: isoheptadecanoyl-phosphatidate cytidylyltransferase | CTP + 1,2-diisoheptadecanoyl-sn-glycerol 3-phosphate <-> PPi + H+ + CDP-1,2-diisoheptadecanoylglycerol | cytosol | 2.7.7.41 | 1598_._341_._peg_._912 | -
rxn10226_c: isoheptadecanoyl-CDPdiacylglycerol-serine O-phosphatidyltransferase | L-Serine + CDP-1,2-diisoheptadecanoylglycerol -> CMP + 2 H+ + Diisoheptadecanoylphosphatidylserine | cytosol | 2.7.8.8 | - | -
rxn10232_c: isoheptadecanoyl-phosphatidylserine decarboxylase | 2 H+ + Diisoheptadecanoylphosphatidylserine -> CO2 + Diisoheptadecanoylphosphatidylethanolamine | cytosol | 4.1.1.65 | - | -
rxn10206_c: anteisoheptadecanoyl-glycerol-3-phosphate O-acyltransferase | Glycerol-3-phosphate + fa12coa -> CoA + 1-anteisoheptadecanoyl-sn-glycerol 3-phosphate | cytosol | 2.3.1.15 | - | -
rxn10215_c: anteisoheptadecanoyl-1-acylglycerol-3-phosphate O-acyltransferase | fa12coa + 1-anteisoheptadecanoyl-sn-glycerol 3-phosphate -> CoA + H+ + 1,2-dianteisoheptadecanoyl-sn-glycerol 3-phosphate | cytosol | 2.3.1.51 | - | -
rxn08822_c: Lysophospholipase L2 (2-acylglycerophosphotidate, n-C18:0) | 2 H+ + Glycerol-3-phosphate + ocdca -> H2O + 2-octadecanoyl-sn-glycerol 3-phosphate | cytosol | 3.1.1.5 | - | -
rxn09128_c: Phospholipase A1 (phosphatidate, n-C18:0) (periplasm) | H+ + ocdca + 2-octadecanoyl-sn-glycerol 3-phosphate -> H2O + 1,2-dioctadecanoyl-sn-glycerol 3-phosphate | cytosol | 3.1.1.32 | - | -
rxn08311_c: CDP-diacylglycerol synthetase (n-C18:0) | CTP + 1,2-dioctadecanoyl-sn-glycerol 3-phosphate <-> PPi + H+ + CDP-1,2-dioctadecanoylglycerol | cytosol | 2.7.7.41 | 1598_._341_._peg_._912 | -
rxn08299_c: diacylglycerol kinase (n-C18:0) | ATP + 1,2-Diacyl-sn-glycerol dioctadecanoyl <-> ADP + 1,2-dioctadecanoyl-sn-glycerol 3-phosphate | cytosol | 2.7.1.107 | 1598_._341_._peg_._72 | -
rxn10227_c: anteisoheptadecanoyl-CDPdiacylglycerol-serine O-phosphatidyltransferase | L-Serine + CDP-1,2-dianteisoheptadecanoylglycerol -> CMP + 2 H+ + Dianteisoheptadecanoylphosphatidylserine | cytosol | 2.7.8.8 | - | -
rxn10233_c: anteisoheptadecanoyl-phosphatidylserine decarboxylase | 2 H+ + Dianteisoheptadecanoylphosphatidylserine -> CO2 + Dianteisoheptadecanoylphosphatidylethanolamine | cytosol | 4.1.1.65 | - | -
rxn05733_c: O3-acetyl-L-serine:thiosulfate 2-amino-2-carboxyethyltransferase (reducing, L-cysteine-forming) | H2S2O3 + O-Acetyl-L-serine + trdrd -> Acetate + H+ + Sulfite + L-Cysteine + trdox | cytosol | 2.5.1.47, 2.5.1.49 | 1598_._341_._peg_._1254 | -
rxn08976_c: quinone reductase | NADH + H+ + 2-Demethylmenaquinone 8 -> NAD + 2-Demethylmenaquinol 8 | cytosol | 1.6.5.2, 1.6.5.3 | 1598_._341_._peg_._706 | -
rxn03185_c: rxn03185 | CMP-N-acetylneuraminate + GD1a <-> CMP + H+ + GT1b | cytosol | 2.4.99.8 | 1598_._341_._peg_._2186 | -
rxn02687_c: rxn02687 | NAD + (R)-Mandelate <-> NADH + H+ + Benzoylformate | cytosol | 1.1.1.379, 1.2.1.- | 1598_._341_._peg_._1987 | -
rxn03509_c: 2-Aryl-2-methylmalonate carboxy-lyase | H+ + 2-Aryl-2-methylmalonate <-> CO2 + 2-Arylpropionate | cytosol | 4.1.1.76 | 1598_._341_._peg_._722 | -
rxn02703_c: ATP:sedoheptulose 1-phosphotransferase | ATP + Volemulose <-> ADP + Sedoheptulose 1-phosphate | cytosol | 2.7.1.3 | 1598_._341_._peg_._1361 | -
rxn08521_c: reduced-riboflavin:NAD+ oxidoreductase | NADH + 2 H+ + Riboflavin <-> NAD + Reduced riboflavin | cytosol | 1.5.1.30, 1.5.1.41 | 1598_._341_._peg_._1393 or 1598_._341_._peg_._1394 or 1598_._341_._peg_._2189 | -
rxn02113_c: 2-Acetolactate carboxy-lyase | H+ + ALCTT -> CO2 + ACTN | cytosol | 4.1.1.5 | 1598_._341_._peg_._212 | -
rxn10060_c: NAD kinase (dTTP) | NAD + TTP <-> NADP + H+ + dTDP | cytosol | 2.7.1.23 | 1598_._341_._peg_._1692 | -
rxn12638_c: methionyl aminopeptidase | H2O + gly-pro-L -> Glycine + L-Proline | cytosol | - | 1598_._341_._peg_._1762 or 1598_._341_._peg_._2193 | -
rxn08792_c: lactate oxidation | L-Lactate + Ubiquinone-8 -> Pyruvate + Ubiquinol-8 | cytosol | 1.1.2.3 | 1598_._341_._peg_._1771 or 1598_._341_._peg_._2085 or 1598_._341_._peg_._393 or 1598_._341_._peg_._859 or 1598_._341_._peg_._932 | -
rxn02185_c: 2-Acetolactate pyruvate-lyase (carboxylating) | TPP + ALCTT <-> Pyruvate + 2-Hydroxyethyl-ThPP | cytosol | 2.2.1.6 | 1598_._341_._peg_._211 | -
rxn10256_c: isopentadecanoyl-Diacylglycerol kinase | ATP + 1,2-Diisopentadecanoyl-sn-glycerol <-> ADP + 1,2-diisopentadecanoyl-sn-glycerol 3-phosphate | cytosol | 2.7.1.107 | 1598_._341_._peg_._72 | -
rxn10223_c: isopentadecanoyl-phosphatidate cytidylyltransferase | CTP + 1,2-diisopentadecanoyl-sn-glycerol 3-phosphate <-> PPi + H+ + CDP-1,2-diisopentadecanoylglycerol | cytosol | 2.7.7.41 | 1598_._341_._peg_._912 | -
rxn03848_c: Biuret amidohydrolase | H2O + H+ + Biuret <-> CO2 + NH3 + Urea | cytosol | 3.5.1.84 | 1598_._341_._peg_._1978 or 1598_._341_._peg_._505 | -
rxn08300_c: diacylglycerol kinase (n-C18:1) | ATP + 1,2-Diacyl-sn-glycerol dioctadec-11-enoyl <-> ADP + 1,2-dioctadec-11-enoyl-sn-glycerol 3-phosphate | cytosol | 2.7.1.107 | 1598_._341_._peg_._72 | -
rxn08312_c: CDP-diacylglycerol synthetase (n-C18:1) | CTP + 1,2-dioctadec-11-enoyl-sn-glycerol 3-phosphate <-> PPi + H+ + CDP-1,2-dioctadec-11-enoylglycerol | cytosol | 2.7.7.41 | 1598_._341_._peg_._912 | -
rxn08297_c: diacylglycerol kinase (n-C16:0) | ATP + 1,2-Diacyl-sn-glycerol dihexadecanoyl <-> ADP + 1,2-dihexadecanoyl-sn-glycerol 3-phosphate | cytosol | 2.7.1.107 | 1598_._341_._peg_._72 | -
rxn08309_c: CDP-diacylglycerol synthetase (n-C16:0) | CTP + 1,2-dihexadecanoyl-sn-glycerol 3-phosphate <-> PPi + H+ + CDP-1,2-dihexadecanoylglycerol | cytosol | 2.7.7.41 | 1598_._341_._peg_._912 | -
rxn10322_c: isopentadecanoyl-lipoteichoic acid synthesis (n=24), unlinked, D-alanine substituted | 24 ATP + 24 D-Alanine + Isopentadecanoyllipoteichoic acid (n=24), linked, unsubstituted -> 24 PPi + 24 AMP + 48 H+ + Isopentadecanoyllipoteichoic acid (n=24), linked, D-alanine substituted | cytosol | - | 1598_._341_._peg_._272 | -
rxn05450_c: 14-methyl-trans-pentadec-2-enoyl-ACP:NAD+ oxidoreductase (A-specific) | NADH + H+ + 14-methyl-trans-pentadec-2-enoyl-ACP -> NAD + 14-methyl-pentadecanoyl-ACP | cytosol | 1.3.1.0 | 1598_._341_._peg_._1668 or 1598_._341_._peg_._1669 | -
rxn03406_c: Undecaprenyl-diphospho-N-acetylmuramoyl-(N-acetylglucosamine)- | ATP + NH3 + Undecaprenyl-diphospho-N-acetylmuramoyl-(N-acetylglucosamine)-L-alanyl-D-glutamyl-L-lysyl-D-alanyl-D-alanine -> ADP + Phosphate + H+ + Undecaprenyl-diphospho-N-acetylmuramoyl-(N-acetylglucosamine)-L-alanyl-D-glutaminyl-L-lysyl-D-alanyl-D-alanine | cytosol | 6.3.1.2 | 1598_._341_._peg_._483 | -
rxn05448_c: 10-methyl-trans-undec-2-enoyl-ACP:NAD+ oxidoreductase (A-specific) | NADH + H+ + 10-methyl-trans-undec-2-enoyl-ACP -> NAD + 10-methyl-undecanoyl-ACP | cytosol | 1.3.1.0 | 1598_._341_._peg_._1668 or 1598_._341_._peg_._1669 | -
rxn05425_c: 10-methyl-undecanoyl-ACP:malonyl-[acyl-carrier-protein] C-acyltransferase (decarboxylating) | Malonyl-acyl-carrierprotein- + 10-methyl-undecanoyl-ACP -> CO2 + ACP + 12-methyl-3-oxo-tridecanoyl-ACP | cytosol | 2.3.1.0 | 1598_._341_._peg_._1678 or 1598_._341_._peg_._1679 | -
rxn10954_c: Fatty acid biosynthesis (n-C18:0) | 8 H2O + 16 NADP + 7 CO2 + 7 ACP + Octadecanoyl-ACP -> 16 NADPH + 15 H+ + Acetoacetyl-ACP + 7 Malonyl-acyl-carrierprotein- | cytosol | - | - | -
rxn05392_c: 7-methyl-octanoyl-ACP:malonyl-[acyl-carrier-protein] C-acyltransferase (decarboxylating) | Malonyl-acyl-carrierprotein- + 7-methyl-octanoyl-ACP -> CO2 + ACP + 9-methyl-3-oxo-decanoyl-ACP | cytosol | 2.3.1.0 | 1598_._341_._peg_._1678 or 1598_._341_._peg_._1679 | -
rxn05383_c: 3-methylbutanoyl-CoA:[acyl-carrier-protein] transferase | Isovaleryl-CoA + ACP -> CoA + H+ + isovaleryl-ACP | cytosol | 2.3.1.0 | - | -
rxn05384_c: 3-methylbutanoyl-ACP:malonyl-[acyl-carrier-protein] C-acyltransferase (decarboxylating) | Malonyl-acyl-carrierprotein- + isovaleryl-ACP -> CO2 + ACP + 5-methyl-3-oxo-hexanoyl-ACP | cytosol | 2.3.1.0 | 1598_._341_._peg_._1678 or 1598_._341_._peg_._1679 | -
rxn05358_c: 2-methylbutanoyl-CoA:[acyl-carrier-protein] transferase | 2-Methylbutyryl-CoA + ACP -> CoA + H+ + 2-methylbutyryl-ACP | cytosol | 2.3.1.0 | - | -
rxn05359_c: 4-methyl-3-oxo-hexanoyl-ACP:malonyl-[acyl-carrier-protein] C-acyltransferase (decarboxylating) | Malonyl-acyl-carrierprotein- + 2-methylbutyryl-ACP -> CO2 + ACP + 4-methyl-3-oxo-hexanoyl-ACP | cytosol | 2.3.1.0 | 1598_._341_._peg_._1678 or 1598_._341_._peg_._1679 | -
rxn05360_c: 4-methyl-3-oxo-hexanoyl-ACP:NADP+ oxidoreductase | NADPH + H+ + 4-methyl-3-oxo-hexanoyl-ACP -> NADP + 4-methyl-3-hydroxy-hexanoyl-ACP | cytosol | 1.1.1.0 | - | -
rxn05361_c: 4-methyl-3-hydroxy-hexanoyl-ACP hydro-lyase | 4-methyl-3-hydroxy-hexanoyl-ACP -> H2O + 4-methyl-trans-hex-2-enoyl-ACP | cytosol | 4.2.1.0 | - | -
rxn05433_c: 4-methyl-trans-hex-2-enoyl-ACP:NAD+ oxidoreductase (A-specific) | NADH + H+ + 4-methyl-trans-hex-2-enoyl-ACP -> NAD + 4-methyl-hexanoyl-ACP | cytosol | 1.3.1.0 | 1598_._341_._peg_._1668 or 1598_._341_._peg_._1669 | -
rxn05363_c: 4-methyl-hexanoyl-ACP:malonyl-[acyl-carrier-protein] C-acyltransferase (decarboxylating) | Malonyl-acyl-carrierprotein- + 4-methyl-hexanoyl-ACP -> CO2 + ACP + 6-methyl-3-oxo-octanoyl-ACP | cytosol | 2.3.1.0 | 1598_._341_._peg_._1678 or 1598_._341_._peg_._1679 | -
rxn05364_c: 6-methyl-3-oxo-octanoyl-ACP:NADP+ oxidoreductase | NADPH + H+ + 6-methyl-3-oxo-octanoyl-ACP -> NADP + 6-methyl-3-hydroxy-octanoyl-ACP | cytosol | 1.1.1.0 | - | -
rxn05365_c: 6-methyl-3-hydroxy-octanoyl-ACP hydro-lyase | 6-methyl-3-hydroxy-octanoyl-ACP -> H2O + 6-methyl-trans-oct-2-enoyl-ACP | cytosol | 4.2.1.0 | - | -
rxn05434_c: 6-methyl-trans-oct-2-enoyl-ACP:NAD+ oxidoreductase (A-specific) | NADH + H+ + 6-methyl-trans-oct-2-enoyl-ACP -> NAD + 6-methyl-octanoyl-ACP | cytosol | 1.3.1.0 | 1598_._341_._peg_._1668 or 1598_._341_._peg_._1669 | -
rxn05367_c: 6-methyl-octanoyl-ACP:malonyl-[acyl-carrier-protein] C-acyltransferase (decarboxylating) | Malonyl-acyl-carrierprotein- + 6-methyl-octanoyl-ACP -> CO2 + ACP + 8-methyl-3-oxo-decanoyl-ACP | cytosol | 2.3.1.0 | 1598_._341_._peg_._1678 or 1598_._341_._peg_._1679 | -
rxn05368_c: 8-methyl-3-oxo-decanoyl-ACP:NADP+ oxidoreductase | NADPH + H+ + 8-methyl-3-oxo-decanoyl-ACP -> NADP + 8-methyl-3-hydroxy-decanoyl-ACP | cytosol | 1.1.1.0 | - | -
rxn05369_c: 8-methyl-3-hydroxy-decanoyl-ACP hydro-lyase | 8-methyl-3-hydroxy-decanoyl-ACP -> H2O + 8-methyl-trans-dec-2-enoyl-ACP | cytosol | 4.2.1.0 | - | -
rxn05435_c: 8-methyl-trans-dec-2-enoyl-ACP:NAD+ oxidoreductase (A-specific) | NADH + H+ + 8-methyl-trans-dec-2-enoyl-ACP -> NAD + 8-methyl-decanoyl-ACP | cytosol | 1.3.1.0 | 1598_._341_._peg_._1668 or 1598_._341_._peg_._1669 | -
rxn05371_c: 8-methyl-decanoyl-ACP:malonyl-[acyl-carrier-protein] C-acyltransferase (decarboxylating) | Malonyl-acyl-carrierprotein- + 8-methyl-decanoyl-ACP -> CO2 + ACP + 10-methyl-3-oxo-dodecanoyl-ACP | cytosol | 2.3.1.0 | 1598_._341_._peg_._1678 or 1598_._341_._peg_._1679 | -
rxn05372_c: 10-methyl-3-oxo-dodecanoyl-ACP:NADP+ oxidoreductase | NADPH + H+ + 10-methyl-3-oxo-dodecanoyl-ACP -> NADP + 10-methyl-3-hydroxy-dodecanoyl-ACP | cytosol | 1.1.1.0 | - | -
rxn05373_c: 10-methyl-3-hydroxy-dodecanoyl-ACP hydro-lyase | 10-methyl-3-hydroxy-dodecanoyl-ACP -> H2O + 10-methyl-trans-dodec-2-enoyl-ACP | cytosol | 4.2.1.0 | - | -
rxn05436_c: 10-methyl-trans-dodec-2-enoyl-ACP:NAD+ oxidoreductase (A-specific) | NADH + H+ + 10-methyl-trans-dodec-2-enoyl-ACP -> NAD + 10-methyl-dodecanoyl-ACP | cytosol | 1.3.1.0 | 1598_._341_._peg_._1668 or 1598_._341_._peg_._1669 | -
rxn05375_c: 10-methyl-dodecanoyl-ACP:malonyl-[acyl-carrier-protein] C-acyltransferase (decarboxylating) | Malonyl-acyl-carrierprotein- + 10-methyl-dodecanoyl-ACP -> CO2 + ACP + 12-methyl-3-oxo-tetra-decanoyl-ACP | cytosol | 2.3.1.0 | 1598_._341_._peg_._1678 or 1598_._341_._peg_._1679 | -
rxn05376_c: 12-methyl-3-oxo-tetra-decanoyl-ACP:NADP+ oxidoreductase | NADPH + H+ + 12-methyl-3-oxo-tetra-decanoyl-ACP -> NADP + 12-methyl-3-hydroxy-tetra-decanoyl-ACP | cytosol | 1.1.1.0 | - | -
rxn05377_c: 12-methyl-3-hydroxy-tetra-decanoyl-ACP hydro-lyase | 12-methyl-3-hydroxy-tetra-decanoyl-ACP -> H2O + 12-methyl-trans-tetra-dec-2-enoyl-ACP | cytosol | 4.2.1.0 | - | -